2420309.3 (emmamglass/PATHGENN): Glycine, serine and threonine metabolism
Organism: Streptococcus sp. FDAARGOS_521
17 reactions and 22 genes.
The model file names no subsystems; reactions are grouped by the subsystem or pathway that their identifiers have in BiGG, VMH, KEGG or MetaCyc, so a group may be only a fragment of its pathway.
Gene identifiers with a prefix, such as sag:SAG1566, appear to be sequence matches in KEGG and can belong to other species.

reaction | equation | compartment | EC | gene rule | PMID
rxn31801_c: Phosphoglycerate Dehydrogenase | 3-Phosphoglycerate + NAD <-> 3-Phosphonooxypyruvate + NADH + H+ | cytosol | 1.1.1.95 | sag:SAG1566 | -
rxn20630_c: 3Php Transaminase | 2-Oxoglutarate + phosphoserine <-> L-Glutamate + 3-Phosphonooxypyruvate | cytosol | 2.6.1.52 | sgc:A964_1477 | -
rxn30983_c: L-O-Phosphoserine phosphohydrolase | phosphoserine + H2O -> L-Serine + Phosphate | cytosol | 3.1.3.3 | pdc:CDIF630_02014 or sag:SAG0625 | -
rxn32961_c: L-Serine Ammonia-Lyase | L-Serine -> NH3 + Pyruvate | cytosol | 4.2.1.13, 4.3.1.17, 4.3.1.19 | sag:SAG2146 or sag:SAG2145 | -
rxn38130_c: 5,10-Methylenetetrahydrofolate:glycine hydroxymethyltransferase | L-Serine + Tetrahydrofolate <-> H2O + Glycine + 5-10-Methylenetetrahydrofolate | cytosol | 2.1.2.1 | sag:SAG1074 | -
rxn38981_c: Rxn0-5234.M.Chlamyexp.L-Allo-Threonine | L-Allothreonine <-> Glycine + Acetaldehyde | cytosol | 4.1.2.48, 4.1.2.49, 4.1.2.5 | sag:SAG1756 | -
rxn35214_c: Threonine Aldolase | L-Threonine <-> Glycine + Acetaldehyde | cytosol | 4.1.2.5 | sag:SAG1756 | -
rxn06600_c: S-Aminomethyldihydrolipoylprotein:(6S)-Tetrahydrofolate Aminomethyltransferase (Ammonia-Forming) | S-Aminomethyldihydrolipoylprotein + Tetrahydrofolate <-> NH3 + 5-10-Methylenetetrahydrofolate + Dihydrolipolprotein | cytosol | 2.1.2.10 | led:BBK82_43710 | -
rxn30386_c: dihydrolipoylprotein:NAD+ oxidoreductase | Dihydrolipolprotein + NAD <-> Lipoylprotein + NADH + H+ | cytosol | 1.8.1.4 | ckn:Calkro_1927 or sag:SAG0881 or oih:OB1415 | -
rxn27943_c: D-Glycerate Dehydrogenase | Glycerate + NAD <-> Hydroxypyruvate + NADH + H+ | cytosol | 1.1.1.26, 1.1.1.29, 1.1.1.81 | sag:SAG1806 | -
rxn27724_c: Aspartate Kinase | ATP + L-Aspartate <-> 4-Phospho-L-aspartate + ADP | cytosol | 2.7.2.4 | sag:SAG0339 | -
rxn33374_c: Aspartate-Semialdehyde Dehydrogenase | NADPH + H+ + 4-Phospho-L-aspartate <-> L-Aspartate4-semialdehyde + NADP + Phosphate | cytosol | 1.2.1.11 | kci:CKCE_0405 or sag:SAG1051 | -
rxn27933_c: Homoserine Dehydrogenase | NAD + L-Homoserine <-> NADH + H+ + L-Aspartate4-semialdehyde | cytosol | 1.1.1.3 | sag:SAG1120 | -
rxn27932_c: Homoserine Dehydrogenase | NADP + L-Homoserine <-> NADPH + H+ + L-Aspartate4-semialdehyde | cytosol | 1.1.1.3 | sag:SAG1120 | -
rxn38153_c: ATP:L-homoserine O-phosphotransferase | L-Homoserine + ATP -> O-Phospho-L-homoserine + ADP + H+ | cytosol | 2.7.1.39 | sag:SAG1119 | -
rxn31088_c: O-Phospho-L-homoserine phospho-lyase (adding water) | H2O + O-Phospho-L-homoserine -> L-Threonine + Phosphate | cytosol | 4.2.3.1, 4.2.99.2 | sag:SAG0055 | -
rxn16641_c: R09800 | Ectoine + H2O <-> (2S)-2-acetamido-4-aminobutanoate | cytosol | 3.5.4.44 | gtn:GTNG_2272 or rel:REMIM1_PC00118 or bco:Bcell_3360 | -

Genes: sag:SAG1566, ckn:Calkro_1927, sag:SAG0881, oih:OB1415, pdc:CDIF630_02014, sag:SAG0625, sag:SAG1806, sag:SAG0339, sag:SAG1119, sag:SAG0055, kci:CKCE_0405, sag:SAG1051, gtn:GTNG_2272, rel:REMIM1_PC00118, bco:Bcell_3360, sag:SAG2146, sag:SAG2145, sag:SAG1756, sag:SAG1074, led:BBK82_43710, sgc:A964_1477, sag:SAG1120